One subsystem of AGORA 1.03 Tatumella ptyseos ATCC 33301, a genome-scale metabolic model of Tatumella ptyseos ATCC 33301: 32 reactions and 37 genes.

1. 6-phospho-beta-glucosidase, EC 3.2.1.86
   H2O + Salicin 6-phosphate => 2-(Hydroxymethyl)phenol + D-Glucose 6-phosphate  (cytosol)
   Genes: g.206562.CDS.1322 or g.206562.CDS.486

2. alpha-D-Glucose 6-phosphate ketol-isomerase, EC 5.1.3.15, 5.3.1.9
   D-Glucose 6-phosphate <=> beta-D-glucose 6-phosphate  (cytosol)
   Genes: g.206562.CDS.824

3. beta-D-Glucose 6-phosphate ketol-isomerase, EC 5.3.1.9
   beta-D-glucose 6-phosphate <=> D-Fructose 6-phosphate  (cytosol)
   Genes: g.206562.CDS.824

4. Phosphofructokinase, EC 2.7.1.11
   ATP + D-Fructose 6-phosphate => ADP + D-Fructose 1,6-bisphosphate + H+  (cytosol)
   Genes: g.206562.CDS.2987

5. Fructose-Bisphosphate Aldolase, EC 4.1.2.13
   D-Fructose 1,6-bisphosphate <=> Dihydroxyacetone phosphate + Glyceraldehyde 3-phosphate  (cytosol)
   Genes: g.206562.CDS.3413

6. Triose-Phosphate Isomerase, EC 5.3.1.1
   Dihydroxyacetone phosphate <=> Glyceraldehyde 3-phosphate  (cytosol)
   Genes: g.206562.CDS.3358

7. Glyceraldehyde-3-Phosphate Dehydrogenase, EC 1.2.1.12, 1.2.1.59
   Glyceraldehyde 3-phosphate + NAD+ + phosphate <=> 3-Phospho-D-glyceroyl phosphate + H+ + NADH  (cytosol)
   Genes: g.206562.CDS.1623

8. Acylphosphatase, EC 3.6.1.7
   3-Phospho-D-glyceroyl phosphate + H2O => 3-Phospho-D-glycerate + H+ + phosphate  (cytosol)
   Genes: g.206562.CDS.2497

9. Phosphoglycerate Kinase, EC 2.7.2.3
   3-Phospho-D-glycerate + ATP <=> 3-Phospho-D-glyceroyl phosphate + ADP  (cytosol)
   Genes: g.206562.CDS.3474

10. Phosphoglycerate Mutase, EC 5.4.2.1, 5.4.2.11, 5.4.2.12
   D-Glycerate 2-phosphate <=> 3-Phospho-D-glycerate  (cytosol)
   Genes: g.206562.CDS.823 or g.206562.CDS.2591

11. Fructose-Bisphosphatase, EC 3.1.3.11
   D-Fructose 1,6-bisphosphate + H2O => D-Fructose 6-phosphate + phosphate  (cytosol)
   Genes: g.206562.CDS.3498 or g.206562.CDS.3557 or g.206562.CDS.1707

12. Glucose-6-Phosphate Isomerase, EC 5.3.1.9
   D-Glucose 6-phosphate <=> D-Fructose 6-phosphate  (cytosol)
   Genes: g.206562.CDS.824

13. Phosphoglucomutase, EC 5.4.2.2, 5.4.2.5, 5.4.2.8
   D-Glucose 1-phosphate <=> D-Glucose 6-phosphate  (cytosol)
   Genes: g.206562.CDS.3389

14. Salicin 6 phosphate glucohydrolase
   H2O + Salicin 6-phosphate => 2-(Hydroxymethyl)phenol + beta-D-glucose 6-phosphate  (cytosol)
   Genes: (g.206562.CDS.486 or g.206562.CDS.1322) or (g.206562.CDS.1322 or g.206562.CDS.486)

15. Arbutin 6-phosphate glucohydrolase, EC 3.2.1.86
   Arbutin 6-phosphate + H2O => D-Glucose 6-phosphate + Hydroquinone  (cytosol)
   Genes: g.206562.CDS.486 or g.206562.CDS.1322

16. Arbutin 6-phosphate glucohydrolase
   Arbutin 6-phosphate + H2O => beta-D-glucose 6-phosphate + Hydroquinone  (cytosol)
   Genes: (g.206562.CDS.486 or g.206562.CDS.1322) or (g.206562.CDS.1322 or g.206562.CDS.486)

17. alcohol dehydrogenase (ethanol), EC 1.1.1.1, 1.1.1.71
   ethanol + NAD+ <=> acetaldehyde + H+ + NADH  (cytosol)
   Genes: (g.206562.CDS.1474 or g.206562.CDS.1793 or g.206562.CDS.97 or g.206562.CDS.2649 or g.206562.CDS.3614) or (g.206562.CDS.97 or g.206562.CDS.2649 or g.206562.CDS.1793 or g.206562.CDS.1474 or g.206562.CDS.3614)

18. Aldehyde Dehydrogenase (Acetaldehyde, NAD), EC 1.2.1.3, 1.2.1.5
   acetaldehyde + H2O + NAD+ => acetate + 2 H+ + NADH  (cytosol)
   Genes: g.206562.CDS.220 or g.206562.CDS.1282 or g.206562.CDS.218 or g.206562.CDS.353 or g.206562.CDS.1089

19. Acetyl Coenzyme A Synthetase, EC 6.2.1.1
   acetate + ATP + CoA => Acetyl-CoA + AMP + Diphosphate  (cytosol)
   Genes: g.206562.CDS.1890

20. pyruvate dehydrogenase (dihydrolipoamide) reversible, EC 2.3.1.12, 2.3.1.168
   S-Acetyldihydrolipoamide + CoA <=> Acetyl-CoA + dihydrolipoamide  (cytosol)
   Genes: g.206562.CDS.1889

21. 6-phospho-beta-glucosidase
   6-Phospho-beta-D-glucosyl-(1,4)-D-glucose + H2O => D-Glucose 6-phosphate + D-glucose  (cytosol)
   Genes: (g.206562.CDS.1322 or g.206562.CDS.486) or (g.206562.CDS.486 or g.206562.CDS.1322)

22. Glucose-1-phosphatase, EC 3.1.3.10
   D-Glucose 1-phosphate + H2O <=> D-glucose + phosphate  (cytosol)
   Genes: g.206562.CDS.2576

23. aldose 1-epimerase (glucose), reversible
   beta D-glucose <=> D-glucose  (cytosol)
   Genes: g.206562.CDS.2160

24. Hexokinase (D-Glucose:ATP), EC 2.7.1.1, 2.7.1.2
   ATP + D-glucose => ADP + D-Glucose 6-phosphate + H+  (cytosol)
   Genes: g.206562.CDS.2188

25. Enolase, EC 4.2.1.11
   D-Glycerate 2-phosphate <=> H2O + Phosphoenolpyruvate  (cytosol)
   Genes: g.206562.CDS.91

26. Pyruvate Kinase, EC 2.7.1.40
   ADP + H+ + Phosphoenolpyruvate => ATP + pyruvate  (cytosol)
   Genes: g.206562.CDS.94 or g.206562.CDS.1366

27. L-Lactate Dehydrogenase, EC 1.1.1.27
   (S)-lactate + NAD+ <=> H+ + NADH + pyruvate  (cytosol)
   Genes: g.206562.CDS.724 or g.206562.CDS.724

28. pyruvate dehydrogenase (lipoamide), EC 1.2.4.1
   H+ + lipoamide + pyruvate => S-Acetyldihydrolipoamide + CO2  (cytosol)

29. fructose-1-phosphate kinase, EC 2.7.1.56
   ATP + D-Fructose 1-phosphate => ADP + D-Fructose 1,6-bisphosphate + H+  (cytosol)
   Genes: (g.206562.CDS.3646 and unknown gene) or g.206562.CDS.2327

30. ATPD-glucose 6-phosphotransferase
   ATP + beta D-glucose => ADP + beta-D-glucose 6-phosphate + H+  (cytosol)
   Genes: g.206562.CDS.2188

31. Phosphoenolpyruvate Carboxykinase (GTP)
   GTP + Oxaloacetate => CO2 + GDP + Phosphoenolpyruvate  (cytosol)
   Genes: g.206562.CDS.3327

32. Phosphofructokinase, EC 2.7.1.11, 2.7.1.144, 2.7.1.56
   ATP + D-Tagatose 6-phosphate => ADP + H+ + D-Tagatose 1,6-biphosphate  (cytosol)
   Genes: (unknown gene and g.206562.CDS.3646) or g.206562.CDS.2987 or g.206562.CDS.2327

Genes: g.206562.CDS.1322, g.206562.CDS.486, g.206562.CDS.1890, g.206562.CDS.2497, g.206562.CDS.1474, g.206562.CDS.1793, g.206562.CDS.97, g.206562.CDS.2649, g.206562.CDS.3614, g.206562.CDS.220, g.206562.CDS.1282, g.206562.CDS.218, g.206562.CDS.353, g.206562.CDS.1089, g.206562.CDS.91, g.206562.CDS.3413, g.206562.CDS.3498, g.206562.CDS.3557, g.206562.CDS.1707, g.206562.CDS.3646, g.206562.CDS.2327, g.206562.CDS.2576, g.206562.CDS.824, g.206562.CDS.2160, g.206562.CDS.1623, g.206562.CDS.2188, g.206562.CDS.724, g.206562.CDS.1889, g.206562.CDS.3327, g.206562.CDS.2987, g.206562.CDS.3474, g.206562.CDS.823, g.206562.CDS.2591, g.206562.CDS.3389, g.206562.CDS.94, g.206562.CDS.1366, g.206562.CDS.3358

Subsystem: Glycolysis/gluconeogenesis